BPE_RA9 (Devlin-Moyer/macaw): formaldehyde assimilation II (RuMP Cycle)
Organism: an organism or community that the file does not name
5 reactions and 4 genes.

- Sedoheptulose7-phosphate + D-glyceraldehyde 3-phosphate <-> D-erythrose 4-phosphate + beta-D-fructofuranose 6-phosphate in the system. transaldolase (EC 2.2.1.2), encoded by BP1451.
- D-erythrose 4-phosphate + D-xylulose 5-phosphate <-> beta-D-fructofuranose 6-phosphate + D-glyceraldehyde 3-phosphate in the system. transketolase;D-fructose 6-phosphate:D-glyceraldehyde-3-phosphate glycolaldehydetransferase (EC 2.2.1.1), encoded by BP0999.
- Sedoheptulose7-phosphate + D-glyceraldehyde 3-phosphate <-> ribose-5-phosphate + D-xylulose 5-phosphate in the system. sedoheptulose-7-phosphate:D-glyceraldehyde-3-phosphate glycoaldehyde transferase;transketolase (EC 2.2.1.1), encoded by BP0999.
- ribose-5-phosphate <-> D-ribulose 5-phosphate in the system. ribose-5-phosphate isomerase A;ribose 5-phosphate isomerase (EC 5.3.1.6), encoded by BP2339.
- D-ribulose 5-phosphate <-> D-xylulose 5-phosphate in the system. ribulose phosphate 3-epimerase;ribulose-phosphate 3-epimerase;pentose-5-phosphate 3-epimerase (EC 5.1.3.1), encoded by BP3266.

Genes: BP1451, BP0999, BP3266, BP2339